One subsystem of AGORA2 Campylobacter jejuni subsp jejuni P110B, a genome-scale metabolic model of Campylobacter jejuni subsp jejuni P110B, version 2.01: 10 reactions and 13 genes.

reaction | equation | compartment | EC | gene rule | PMID
4-amino-5-hydroxymethyl-2-methylpyrimidine synthetase | 5-amino-1-(5-phospho-D-ribosyl)imidazole + H2O -> 4-Amino-5-hydroxymethyl-2-methylpyrimidine + glycolaldehyde + 0.5 O2 + phosphate | cytosol | - | CJJP110B_RS0104240 | -
hydroxymethylpyrimidine kinase (ATP) | 4-Amino-5-hydroxymethyl-2-methylpyrimidine + ATP -> 4-Amino-2-methyl-5-phosphomethylpyrimidine + ADP + H+ | cytosol | 2.7.1.49 | CJJP110B_RS0103445 | -
phosphomethylpyrimidine kinase | 4-Amino-2-methyl-5-phosphomethylpyrimidine + ATP -> 2-Methyl-4-amino-5-hydroxymethylpyrimidine diphosphate + ADP | cytosol | 2.7.4.7 | 885273.3.663_18.peg | -
thiamine-phosphate diphosphorylase | 2-Methyl-4-amino-5-hydroxymethylpyrimidine diphosphate + 4-Methyl-5-(2-phosphoethyl)-thiazole + H+ -> Diphosphate + Thiamin monophosphate | cytosol | 2.5.1.3 | CJJP110B_RS0103440 | -
thiamine-phosphate kinase | ATP + Thiamin monophosphate -> ADP + Thiamine diphosphate | cytosol | 2.7.4.16 | CJJP110B_RS0105210 or WP_002867254.1 | -
Thiamine-phosphate diphosphorylase | 2-Methyl-4-amino-5-hydroxymethylpyrimidine diphosphate + 4-Methyl-5-[2-(phosphonooxy)ethyl]-1,3-thiazole-2-carboxylate + 2 H+ <-> CO2 + Diphosphate + Thiamin monophosphate | cytosol | - | 885273.3.662_5.peg | -
4-amino-2-methyl-5-phosphomethylpyrimidine synthetase | 5-amino-1-(5-phospho-D-ribosyl)imidazole + H2O + NAD+ -> 4-Amino-2-methyl-5-phosphomethylpyrimidine + 2 Formate + 3 H+ + NADH | cytosol | - | - | -
4-amino-2-methyl-5-phosphomethylpyrimidine synthetase | 5-amino-1-(5-phospho-D-ribosyl)imidazole + S-Adenosyl-L-methionine -> 4-Amino-2-methyl-5-phosphomethylpyrimidine + carbon monoxide + 5-Deoxyadenosine + Formate + 2 H+ + L-methionine | cytosol | - | 885273.3.818_16.peg | -
Thiazole synthase | 1-deoxy-D-xylulose 5-phosphate + Iminoglycine + Thiocarboxy-[ThiS protein] <-> 2-[(2R,5Z)-2-Carboxy-4-methylthiazol-5(2H)-ylidene]ethyl phosphate + 2 H2O + H+ + [ThiS protein] | cytosol | - | 885273.3.628.peg | -
thiazole phosphate synthesis | ATP + L-cysteine + 1-deoxy-D-xylulose 5-phosphate + L-tyrosine -> 4-Hydroxy-benzyl alcohol + 4-Methyl-5-(2-phosphoethyl)-thiazole + L-alanine + AMP + CO2 + H2O + H+ + Diphosphate | cytosol | - | CJJP110B_RS0103275 and unknown gene and CJJP110B_RS0103265 and CJJP110B_RS0103270 and CJJP110B_RS0108045 and unknown gene | -

Subsystem: Thiamine metabolism